Aliivibrio_sp_A23_bc67_testmultiplegenomes (TheMEMOLab/SalmonMicrobialGenomeAtlas_SMGA): Thiamine metabolism
Organism: an organism or community that the file does not name
10 reactions and 9 genes.
The model file names no subsystems; reactions are grouped by the subsystem or pathway that their identifiers have in BiGG, VMH, KEGG or MetaCyc, so a group may be only a fragment of its pathway.

- H2O + Thiamin → H+ + 4-Amino-5-hydroxymethyl-2-methylpyrimidine + 4-Methyl-5-(2-hydroxyethyl)-thiazole in the cytosol. Thiamin hydrolase (EC 3.5.99.2), encoded by Aliivibrio_sp._A23_bc67__testmultiplegenomes.RAST.CDS.3341.
- ATP + 4-Amino-5-hydroxymethyl-2-methylpyrimidine → H+ + ADP + 4-Amino-2-methyl-5-phosphomethylpyrimidine in the cytosol. ATP 4 amino 5 hydroxymethyl 2 methylpyrimidine 5 phosphotransferase (EC 2.7.1.49), encoded by Aliivibrio_sp._A23_bc67__testmultiplegenomes.RAST.CDS.3345.
- ATP + H+ + 4-Amino-2-methyl-5-phosphomethylpyrimidine → ADP + 2-Methyl-4-amino-5-hydroxymethylpyrimidine diphosphate in the cytosol. ATP 4 amino 2 methyl 5 phosphomethylpyrimidine phosphotransferase (EC 2.7.4.7), encoded by Aliivibrio_sp._A23_bc67__testmultiplegenomes.RAST.CDS.3345.
- 4-Methyl-5-(2-phosphoethyl)-thiazole + 2-Methyl-4-amino-5-hydroxymethylpyrimidine diphosphate → Diphosphate + Thiamin monophosphate in the cytosol. 2 methyl 4 amino 5 hydroxymethylpyrimidine diphosphate 4 methyl 5 2 phosphoethyl thiazole 2 methyl 4 aminopyridine 5 methenyltransferase (EC 2.5.1.3), encoded by Aliivibrio_sp._A23_bc67__testmultiplegenomes.RAST.CDS.213 or Aliivibrio_sp._A23_bc67__testmultiplegenomes.RAST.CDS.3339.
- ATP + H+ + Thiamin monophosphate → ADP + Thiamine diphosphate in the cytosol. ATP thiamin phosphate phosphotransferase (EC 2.7.4.16), encoded by Aliivibrio_sp._A23_bc67__testmultiplegenomes.RAST.CDS.2316.
- 2 H+ + 2-Methyl-4-amino-5-hydroxymethylpyrimidine diphosphate + 2-(2-Carboxy-4-methylthiazol-5-yl)ethyl phosphate → Diphosphate + CO2 + Thiamin monophosphate in the cytosol. thiamine phosphate diphosphorylase (EC 2.5.1.3), encoded by Aliivibrio_sp._A23_bc67__testmultiplegenomes.RAST.CDS.3339 or Aliivibrio_sp._A23_bc67__testmultiplegenomes.RAST.CDS.213.
- S-Adenosyl-L-methionine + 5-amino-1-(5-phospho-D-ribosyl)imidazole ⇌ H+ + L-Methionine + Formate + 4-Amino-2-methyl-5-phosphomethylpyrimidine + 5'-Deoxyadenosine + Carbon monoxide in the cytosol. thiC gene name (EC 4.1.99.17), encoded by Aliivibrio_sp._A23_bc67__testmultiplegenomes.RAST.CDS.214.
- ATP + 4-Methyl-5-(2-hydroxyethyl)-thiazole → H+ + ADP + 4-Methyl-5-(2-phosphoethyl)-thiazole in the cytosol. ATP 4 methyl 5 2 hydroxyethyl thiazole 2 phosphotransferase (EC 2.7.1.50), encoded by Aliivibrio_sp._A23_bc67__testmultiplegenomes.RAST.CDS.3340.
- ATP + Thiamin → H+ + ADP + Thiamin monophosphate in the cytosol. ATP thiamine phosphotransferase (EC 2.7.1.89), encoded by Aliivibrio_sp._A23_bc67__testmultiplegenomes.RAST.CDS.1846.
- H+ + Pyruvate + Glyceraldehyde 3-phosphate → CO2 + 1-deoxy-D-xylulose 5-phosphate in the cytosol. 1 Deoxy D xylulose 5 phosphate pyruvate lyase carboxylating (EC 2.2.1.7), encoded by Aliivibrio_sp._A23_bc67__testmultiplegenomes.RAST.CDS.2310.

Genes: Aliivibrio_sp._A23_bc67__testmultiplegenomes.RAST.CDS.2316, Aliivibrio_sp._A23_bc67__testmultiplegenomes.RAST.CDS.3341, Aliivibrio_sp._A23_bc67__testmultiplegenomes.RAST.CDS.1846, Aliivibrio_sp._A23_bc67__testmultiplegenomes.RAST.CDS.213, Aliivibrio_sp._A23_bc67__testmultiplegenomes.RAST.CDS.3339, Aliivibrio_sp._A23_bc67__testmultiplegenomes.RAST.CDS.3345, Aliivibrio_sp._A23_bc67__testmultiplegenomes.RAST.CDS.3340, Aliivibrio_sp._A23_bc67__testmultiplegenomes.RAST.CDS.2310, Aliivibrio_sp._A23_bc67__testmultiplegenomes.RAST.CDS.214